One subsystem of B_xylanisolvens (behzadk/ParaGEM), a genome-scale metabolic model of an organism or community that the file does not name: 3 reactions and 3 genes.
The model file names no subsystems; reactions are grouped by the subsystem or pathway that their identifiers have in BiGG, VMH, KEGG or MetaCyc, so a group may be only a fragment of its pathway.

1. Adenylate kinase (Inorganic triphosphate), EC 2.7.4.3
   AMP + Inorganic triphosphate <-> ADP + Diphosphate  (cytosol)
   Genes: EIY88084_1

2. CMP deaminase, EC 3.5.4.12
   CMP + H+ + H2O -> Ammonium + UMP  (cytosol)
   Genes: EIY87976_1

3. CTP synthase  NH3, EC 6.3.4.2
   ATP + Ammonium + UTP -> ADP + CTP + 2 H+ + Phosphate  (cytosol)
   Genes: EIY86478_1

Subsystem: Nucleotide Metabolism